Transport, periplasmatic in Escherichia coli P0299483 1 (part 5 of 6)
Subsystem of AGORA2 Escherichia coli P0299483 1, a genome-scale metabolic model of Escherichia coli P0299483 1, version 2.01. It holds 1145 reactions.

764. Mn2+ diffusion extracellular to periplasm (MN2tex)
   Mn2+ [extracellular space] <-> Mn2+ [periplasm]

765. manganese transport in via proton symport, periplasmatic (MNt2pp)
   H+ [periplasm] + Mn2+ [periplasm] -> H+ [cytosol] + Mn2+ [cytosol]

766. D-Mannitol diffusion extracellular to periplasm (MNLtex)
   D-Mannitol [extracellular space] <-> D-Mannitol [periplasm]

767. mannitol transport via PEP:Pyr PTS, periplasmatic (MNLptspp)
   D-Mannitol [periplasm] + Phosphoenolpyruvate [cytosol] -> D-Mannitol 1-phosphate [cytosol] + Pyruvate [cytosol]

768. 3-(n-Morpholino)Propanesulfonic Acid diffusion extracellular to periplasm (MOPStex)
   3-(n-Morpholino)Propanesulfonic Acid [extracellular space] <-> 3-(n-Morpholino)Propanesulfonic Acid [periplasm]

769. MOPS transport via ABC system, periplasmatic (MOPSabcpp)
   ATP [cytosol] + H2O [cytosol] + 3-(n-Morpholino)Propanesulfonic Acid [periplasm] -> ADP [cytosol] + H+ [cytosol] + 3-(n-Morpholino)Propanesulfonic Acid [cytosol] + phosphate [cytosol]

770. Menaquinone 7 secretion, periplasmatic (MQN7tepp)
   Menaquinone 7 [cytosol] -> Menaquinone 7 [periplasm]

771. Menaquinone 7 diffusion extracellular to periplasm (MQN7tex)
   Menaquinone 7 [extracellular space] <-> Menaquinone 7 [periplasm]

772. Morphine 3-Glucuronide diffusion extracellular to periplasm (MRPHN_3GLCtex)
   Morphine 3-Glucuronide [extracellular space] <-> Morphine 3-Glucuronide [periplasm]

773. Glucuronate transport in via proton symport Morphine 3-Glucuronide, periplasmatic (MRPHN_3GLCt2pp)
   H+ [periplasm] + Morphine 3-Glucuronide [periplasm] -> H+ [cytosol] + Morphine 3-Glucuronide [cytosol]

774. Morphine 6-Glucuronide diffusion extracellular to periplasm (MRPHN_6GLCtex)
   Morphine 6-Glucuronide [extracellular space] <-> Morphine 6-Glucuronide [periplasm]

775. Glucuronate transport in via proton symport Morphine 6-Glucuronide, periplasmatic (MRPHN_6GLCt2pp)
   H+ [periplasm] + Morphine 6-Glucuronide [periplasm] -> H+ [cytosol] + Morphine 6-Glucuronide [cytosol]

776. beta-glucuronidase reaction product export Morphine, periplasmatic (MRPHNtepp)
   Morphine [cytosol] -> Morphine [periplasm]

777. Morphine diffusion extracellular to periplasm (MRPHNtex)
   Morphine [extracellular space] <-> Morphine [periplasm]

778. methanesulfonate diffusion extracellular to periplasm (MSO3tex)
   methanesulfonate [extracellular space] <-> methanesulfonate [periplasm]

779. methanesulfonate transport via ABC system (periplasm), periplasmatic (MSO3abcpp)
   ATP [cytosol] + H2O [cytosol] + methanesulfonate [periplasm] -> ADP [cytosol] + H+ [cytosol] + methanesulfonate [cytosol] + phosphate [cytosol]

780. Transport of Thf, Extracellular , periplasmatic (MTHFTepp)
   5-Methyltetrahydrofolate [cytosol] -> 5-Methyltetrahydrofolate [periplasm]

781. Metronidazole Beta-D-Glucuronide diffusion extracellular to periplasm (MTZ_GLCtex)
   Metronidazole Beta-D-Glucuronide [extracellular space] <-> Metronidazole Beta-D-Glucuronide [periplasm]

782. Glucuronate transport in via proton symport Metronidazole Beta-D-Glucuronide, periplasmatic (MTZ_GLCt2pp)
   H+ [periplasm] + Metronidazole Beta-D-Glucuronide [periplasm] -> H+ [cytosol] + Metronidazole Beta-D-Glucuronide [cytosol]

783. beta-glucuronidase reaction product export Metronidazole, periplasmatic (MTZtepp)
   Metronidazole [cytosol] -> Metronidazole [periplasm]

784. Metronidazole diffusion extracellular to periplasm (MTZtex)
   Metronidazole [extracellular space] <-> Metronidazole [periplasm]

785. Sodium diffusion extracellular to periplasm (NA1tex)
   Sodium [extracellular space] <-> Sodium [periplasm]

786. Nicotinic acid transport by proton symport reversible, periplasmatic (NACt2rpp)
   H+ [cytosol] + Nicotinate [cytosol] <-> H+ [periplasm] + Nicotinate [periplasm]

787. Nicotinate diffusion extracellular to periplasm (NACtex)
   Nicotinate [extracellular space] <-> Nicotinate [periplasm]

788. Sodium Proton Antiporter (H:Na Is 1:1), periplasmatic (NAt3_1pp)
   H+ [periplasm] + Sodium [cytosol] <-> H+ [cytosol] + Sodium [periplasm]

789. Nicotinamide transport by proton symport reversible, periplasmatic (NCAMt2rpp)
   H+ [cytosol] + Nicotinamide [cytosol] <-> H+ [periplasm] + Nicotinamide [periplasm]

790. Nicotinamide diffusion extracellular to periplasm (NCAMtex)
   Nicotinamide [extracellular space] <-> Nicotinamide [periplasm]

791. Nitrosochloramphenicol diffusion extracellular to periplasm (NCHLPHNCLtex)
   Nitrosochloramphenicol [extracellular space] <-> Nitrosochloramphenicol [periplasm]

792. Transport of Ammonium ion, periplasmatic (NH4tbpp)
   Ammonium [periplasm] <-> Ammonium [cytosol]

793. Ammonium diffusion extracellular to periplasm (NH4tex)
   Ammonium [extracellular space] <-> Ammonium [periplasm]

794. NMN diffusion extracellular to periplasm (NMNtex)
   NMN [extracellular space] <-> NMN [periplasm]

795. NMN permease, periplasmatic (NMNPpp)
   NMN [periplasm] -> NMN [cytosol]

796. Nitrite diffusion extracellular to periplasm (NO2tex)
   Nitrite [extracellular space] <-> Nitrite [periplasm]

797. nitrite transport in via proton symport, irreversible, periplasmatic (NO2t2pp)
   H+ [periplasm] + Nitrite [periplasm] -> H+ [cytosol] + Nitrite [cytosol]

798. nitrate transport in via nitrite antiport, periplasmatic (NO3t7pp)
   Nitrite [cytosol] + Nitrate [periplasm] -> Nitrite [periplasm] + Nitrate [cytosol]

799. Nitrate diffusion extracellular to periplasm (NO3tex)
   Nitrate [extracellular space] <-> Nitrate [periplasm]

800. nitrate transport via ABC system, periplasmatic (NO3abcpp), EC 3.6.3.26
   ATP [cytosol] + H2O [cytosol] + Nitrate [periplasm] -> ADP [cytosol] + H+ [cytosol] + Nitrate [cytosol] + phosphate [cytosol]

801. Nisoldipine (M5) Glucuronide diffusion extracellular to periplasm (NSLDP_M5_GLCtex)
   Nisoldipine (M5) Glucuronide [extracellular space] <-> Nisoldipine (M5) Glucuronide [periplasm]

802. Glucuronate transport in via proton symport Nisoldipine (M5) Glucuronide, periplasmatic (NSLDP_M5_GLCt2pp)
   H+ [periplasm] + Nisoldipine (M5) Glucuronide [periplasm] -> H+ [cytosol] + Nisoldipine (M5) Glucuronide [cytosol]

803. beta-glucuronidase reaction product export Nisoldipine (M5), periplasmatic (NSLDP_M5tepp)
   Nisoldipine (M5) [cytosol] -> Nisoldipine (M5) [periplasm]

804. Nisoldipine (M5) diffusion extracellular to periplasm (NSLDP_M5tex)
   Nisoldipine (M5) [extracellular space] <-> Nisoldipine (M5) [periplasm]

805. Norverapamil Glucuronide diffusion extracellular to periplasm (NVERP_GLCtex)
   Norverapamil Glucuronide [extracellular space] <-> Norverapamil Glucuronide [periplasm]

806. Glucuronate transport in via proton symport Norverapamil Glucuronide, periplasmatic (NVERP_GLCt2pp)
   H+ [periplasm] + Norverapamil Glucuronide [periplasm] -> H+ [cytosol] + Norverapamil Glucuronide [cytosol]

807. Norverapamil diffusion extracellular to periplasm (NVERPtex)
   Norverapamil [extracellular space] <-> Norverapamil [periplasm]

808. Nitrazepam, Benzalin, Neozepam diffusion extracellular to periplasm (NZPtex)
   Nitrazepam, Benzalin, Neozepam [extracellular space] <-> Nitrazepam, Benzalin, Neozepam [periplasm]

809. N-Hydroxylated Phenacetin Glucuronide diffusion extracellular to periplasm (N_OH_PHTN_GLCtex)
   N-Hydroxylated Phenacetin Glucuronide [extracellular space] <-> N-Hydroxylated Phenacetin Glucuronide [periplasm]

810. Glucuronate transport in via proton symport N-Hydroxylated Phenacetin Glucuronide, periplasmatic (N_OH_PHTN_GLCt2pp)
   N-Hydroxylated Phenacetin Glucuronide [periplasm] + H+ [periplasm] -> N-Hydroxylated Phenacetin Glucuronide [cytosol] + H+ [cytosol]

811. beta-glucuronidase reaction product export N-Hydroxylated Phenacetin, periplasmatic (N_OH_PHTNtepp)
   N-Hydroxylated Phenacetin [cytosol] -> N-Hydroxylated Phenacetin [periplasm]

812. N-Hydroxylated Phenacetin diffusion extracellular to periplasm (N_OH_PHTNtex)
   N-Hydroxylated Phenacetin [extracellular space] <-> N-Hydroxylated Phenacetin [periplasm]

813. O2 transport in via diffusion, periplasmatic (O2t5ipp)
   O2 [periplasm] -> O2 [cytosol]

814. O2 diffusion extracellular to periplasm (O2tex)
   O2 [extracellular space] <-> O2 [periplasm]

815. octadecanoate (n-C18:0) diffusion extracellular to periplasm (OCDCAtex)
   octadecanoate (n-C18:0) [extracellular space] <-> octadecanoate (n-C18:0) [periplasm]

816. Octadecanoate transport via proton symport, periplasmatic (OCDCAt2pp)
   H+ [periplasm] + octadecanoate (n-C18:0) [periplasm] -> H+ [cytosol] + octadecanoate (n-C18:0) [cytosol]

817. O-Desmethylepigalantamine Glucuronide diffusion extracellular to periplasm (ODSM_EGLTMN_GLCtex)
   O-Desmethylepigalantamine Glucuronide [extracellular space] <-> O-Desmethylepigalantamine Glucuronide [periplasm]

818. Glucuronate transport in via proton symport O-Desmethylepigalantamine Glucuronide, periplasmatic (ODSM_EGLTMN_GLCt2pp)
   H+ [periplasm] + O-Desmethylepigalantamine Glucuronide [periplasm] -> H+ [cytosol] + O-Desmethylepigalantamine Glucuronide [cytosol]

819. beta-glucuronidase reaction product export O-Desmethylepigalantamine, periplasmatic (ODSM_EGLTMNtepp)
   O-Desmethylepigalantamine [cytosol] -> O-Desmethylepigalantamine [periplasm]

820. O-Desmethylepigalantamine diffusion extracellular to periplasm (ODSM_EGLTMNtex)
   O-Desmethylepigalantamine [extracellular space] <-> O-Desmethylepigalantamine [periplasm]

821. O-Desmethylgalantamine Glucuronide diffusion extracellular to periplasm (ODSM_GLTMN_GLCtex)
   O-Desmethylgalantamine Glucuronide [extracellular space] <-> O-Desmethylgalantamine Glucuronide [periplasm]

822. Glucuronate transport in via proton symport O-Desmethylgalantamine Glucuronide, periplasmatic (ODSM_GLTMN_GLCt2pp)
   H+ [periplasm] + O-Desmethylgalantamine Glucuronide [periplasm] -> H+ [cytosol] + O-Desmethylgalantamine Glucuronide [cytosol]

823. beta-glucuronidase reaction product export O-Desmethylgalantamine, periplasmatic (ODSM_GLTMNtepp)
   O-Desmethylgalantamine [cytosol] -> O-Desmethylgalantamine [periplasm]

824. O-Desmethylgalantamine diffusion extracellular to periplasm (ODSM_GLTMNtex)
   O-Desmethylgalantamine [extracellular space] <-> O-Desmethylgalantamine [periplasm]

825. Etravarine Monohydroxylated Glucuronide (M7) diffusion extracellular to periplasm (OH_ETR_GLCtex)
   Etravarine Monohydroxylated Glucuronide (M7) [extracellular space] <-> Etravarine Monohydroxylated Glucuronide (M7) [periplasm]

826. Glucuronate transport in via proton symport Etravarine Monohydroxylated Glucuronide (M7), periplasmatic (OH_ETR_GLCt2pp)
   H+ [periplasm] + Etravarine Monohydroxylated Glucuronide (M7) [periplasm] -> H+ [cytosol] + Etravarine Monohydroxylated Glucuronide (M7) [cytosol]

827. beta-glucuronidase reaction product export Etravarine Monohydroxylated (M1  M2  M3), periplasmatic (OH_ETRtepp)
   Etravarine Monohydroxylated (M1, M2, M3) [cytosol] -> Etravarine Monohydroxylated (M1, M2, M3) [periplasm]

828. Etravarine Monohydroxylated (M1, M2, M3) diffusion extracellular to periplasm (OH_ETRtex)
   Etravarine Monohydroxylated (M1, M2, M3) [extracellular space] <-> Etravarine Monohydroxylated (M1, M2, M3) [periplasm]

829. Phenobarbital O-Glucuronide diffusion extracellular to periplasm (OH_PBL_GLCtex)
   Phenobarbital O-Glucuronide [extracellular space] <-> Phenobarbital O-Glucuronide [periplasm]

830. Glucuronate transport in via proton symport Phenobarbital O-Glucuronide, periplasmatic (OH_PBL_GLCt2pp)
   H+ [periplasm] + Phenobarbital O-Glucuronide [periplasm] -> H+ [cytosol] + Phenobarbital O-Glucuronide [cytosol]

831. beta-glucuronidase reaction product export P-Hydroxyphenobarbital, periplasmatic (OH_PBLtepp)
   P-Hydroxyphenobarbital [cytosol] -> P-Hydroxyphenobarbital [periplasm]

832. P-Hydroxyphenobarbital diffusion extracellular to periplasm (OH_PBLtex)
   P-Hydroxyphenobarbital [extracellular space] <-> P-Hydroxyphenobarbital [periplasm]

833. phenylacetate diffusion extracellular to periplasm (PACtex)
   phenylacetate [extracellular space] <-> phenylacetate [periplasm]

834. phenylacetate transport in via proton symporter, periplasmatic (PACt2rpp)
   H+ [periplasm] + phenylacetate [periplasm] <-> H+ [cytosol] + phenylacetate [cytosol]

835. Lead diffusion extracellular to periplasm (PBtex)
   Lead [extracellular space] <-> Lead [periplasm]

836. Lead (Pb+2) ABC transporter, periplasmatic (PBtpp)
   ATP [cytosol] + H2O [cytosol] + Lead [cytosol] -> ADP [cytosol] + H+ [cytosol] + Lead [periplasm] + phosphate [cytosol]

837. p-Cresol diffusion extracellular to periplasm (PCRESOLtex)
   p-Cresol [extracellular space] <-> p-Cresol [periplasm]

838. p-cresol transport via proton symport, periplasmatic (PCRESOLt2rpp)
   H+ [periplasm] + p-Cresol [periplasm] <-> H+ [cytosol] + p-Cresol [cytosol]

839. Protoheme diffusion extracellular to periplasm (PHEMEtex)
   Protoheme [extracellular space] <-> Protoheme [periplasm]

840. Heme transport via ABC system, periplasmatic (HEMEtipp)
   ATP [cytosol] + H2O [cytosol] + Protoheme [periplasm] -> ADP [cytosol] + H+ [cytosol] + Protoheme [cytosol] + phosphate [cytosol]

841. L-phenylalanine diffusion extracellular to periplasm (PHE_Ltex)
   L-phenylalanine [extracellular space] <-> L-phenylalanine [periplasm]

842. L-phenylalanine transport via proton symport, periplasmatic (PHEt2pp)
   H+ [periplasm] + L-phenylalanine [periplasm] -> H+ [cytosol] + L-phenylalanine [cytosol]

843. Transport of L-Phenylalanine  via Diffusion, periplasmatic (PHEtecpp)
   L-phenylalanine [periplasm] <-> L-phenylalanine [cytosol]

844. 3-(3-Hydroxyphenyl)Propionate Glucuronide diffusion extracellular to periplasm (PHPPA_GLCtex)
   3-(3-Hydroxyphenyl)Propionate Glucuronide [extracellular space] <-> 3-(3-Hydroxyphenyl)Propionate Glucuronide [periplasm]

845. Glucuronate transport in via proton symport 3-(3-Hydroxyphenyl)Propionate Glucuronide, periplasmatic (PHPPA_GLCt2pp)
   H+ [periplasm] + 3-(3-Hydroxyphenyl)Propionate Glucuronide [periplasm] -> H+ [cytosol] + 3-(3-Hydroxyphenyl)Propionate Glucuronide [cytosol]

846. beta-glucuronidase reaction product export 3-(3-hydroxyphenyl)propionate, periplasmatic (PHPPAtepp)
   p-hydroxyphenylpropionic acid [cytosol] -> p-hydroxyphenylpropionic acid [periplasm]

847. p-hydroxyphenylpropionic acid diffusion extracellular to periplasm (PHPPAtex)
   p-hydroxyphenylpropionic acid [extracellular space] <-> p-hydroxyphenylpropionic acid [periplasm]

848. Phenacetin Glucuronide diffusion extracellular to periplasm (PHTN_GLCtex)
   Phenacetin Glucuronide [extracellular space] <-> Phenacetin Glucuronide [periplasm]

849. Glucuronate transport in via proton symport Phenacetin Glucuronide, periplasmatic (PHTN_GLCt2pp)
   H+ [periplasm] + Phenacetin Glucuronide [periplasm] -> H+ [cytosol] + Phenacetin Glucuronide [cytosol]

850. Pimelate diffusion extracellular to periplasm (PIMEtex)
   Pimelate [extracellular space] <-> Pimelate [periplasm]

851. pimelate transport via diffusion, reversible, periplasmatic (PIMEtrpp)
   Pimelate [periplasm] <-> Pimelate [cytosol]

852. phosphate transport via ABC system, periplasmatic (PIabcpp)
   ATP [cytosol] + H2O [cytosol] + phosphate [periplasm] -> ADP [cytosol] + H+ [cytosol] + 2 phosphate [cytosol]

853. PIt6b irreversible, periplasmatic (PIt6bipp)
   H+ [periplasm] + phosphate [periplasm] -> H+ [cytosol] + phosphate [cytosol]

854. PIt7ir, periplasmatic (PIt7irpp)
   3 Sodium [periplasm] + phosphate [periplasm] -> 3 Sodium [cytosol] + phosphate [cytosol]

855. hydrogenphosphate diffusion extracellular to periplasm (PItex)
   phosphate [extracellular space] <-> phosphate [periplasm]

856. (R)-Pantothenate diffusion extracellular to periplasm (PNTO_Rtex)
   (R)-Pantothenate [extracellular space] <-> (R)-Pantothenate [periplasm]

857. Pantothenate sodium symporter, periplasmatic (PNTOt4pp)
   Sodium [periplasm] + (R)-Pantothenate [periplasm] -> Sodium [cytosol] + (R)-Pantothenate [cytosol]

858. Propionate transport via proton symport reversible, periplasmatic (PPAt2rpp)
   H+ [cytosol] + Propionate [cytosol] <-> H+ [periplasm] + Propionate [periplasm]

859. propionate diffusion extracellular to periplasm (PPAtex)
   Propionate [extracellular space] <-> Propionate [periplasm]

860. Diphosphate export via proton symport, periplasmatic (PPIt2epp)
   H+ [cytosol] + Diphosphate [cytosol] -> H+ [periplasm] + Diphosphate [periplasm]

861. Diphosphate diffusion extracellular to periplasm (PPItex)
   Diphosphate [extracellular space] <-> Diphosphate [periplasm]

862. Phenylpropanoate diffusion extracellular to periplasm (PPPNtex)
   Phenylpropanoate [extracellular space] <-> Phenylpropanoate [periplasm]

863. 3-phenylpropionate transport via proton symport, reversible, periplasmatic (PPPNt2rpp)
   H+ [periplasm] + Phenylpropanoate [periplasm] <-> H+ [cytosol] + Phenylpropanoate [cytosol]

864. Probenecid Acyl Beta-D-Glucuronide diffusion extracellular to periplasm (PROB_GLCtex)
   Probenecid Acyl Beta-D-Glucuronide [extracellular space] <-> Probenecid Acyl Beta-D-Glucuronide [periplasm]

865. Glucuronate transport in via proton symport Probenecid Acyl Beta-D-Glucuronide, periplasmatic (PROB_GLCt2pp)
   H+ [periplasm] + Probenecid Acyl Beta-D-Glucuronide [periplasm] -> H+ [cytosol] + Probenecid Acyl Beta-D-Glucuronide [cytosol]

866. beta-glucuronidase reaction product export Probenecid, periplasmatic (PROBtepp)
   Probenecid [cytosol] -> Probenecid [periplasm]

867. Probenecid diffusion extracellular to periplasm (PROBtex)
   Probenecid [extracellular space] <-> Probenecid [periplasm]

868. Prontosil Glucuronide diffusion extracellular to periplasm (PRONT_GLCtex)
   Prontosil Glucuronide [extracellular space] <-> Prontosil Glucuronide [periplasm]

869. Glucuronate transport in via proton symport Prontosil Glucuronide, periplasmatic (PRONT_GLCt2pp)
   H+ [periplasm] + Prontosil Glucuronide [periplasm] -> H+ [cytosol] + Prontosil Glucuronide [cytosol]

870. beta-glucuronidase reaction product export Prontosil, periplasmatic (PRONTtepp)
   Prontosil [cytosol] -> Prontosil [periplasm]

871. Prontosil diffusion extracellular to periplasm (PRONTtex)
   Prontosil [extracellular space] <-> Prontosil [periplasm]

872. Propranolol Glucuronide diffusion extracellular to periplasm (PROPL_GLCtex)
   Propranolol Glucuronide [extracellular space] <-> Propranolol Glucuronide [periplasm]

873. Glucuronate transport in via proton symport Propranolol Glucuronide, periplasmatic (PROPL_GLCt2pp)
   H+ [periplasm] + Propranolol Glucuronide [periplasm] -> H+ [cytosol] + Propranolol Glucuronide [cytosol]

874. beta-glucuronidase reaction product export Propranolol, periplasmatic (PROPLtepp)
   Propranolol [cytosol] -> Propranolol [periplasm]

875. Propranolol diffusion extracellular to periplasm (PROPLtex)
   Propranolol [extracellular space] <-> Propranolol [periplasm]

876. L-proline diffusion extracellular to periplasm (PRO_Ltex)
   L-proline [extracellular space] <-> L-proline [periplasm]

877. Transport of Proline via Pat4, periplasmatic (PROPAT4tepp)
   L-proline [periplasm] <-> L-proline [cytosol]

878. L-proline transport via ABC system, periplasmatic (PROabcpp)
   ATP [cytosol] + H2O [cytosol] + L-proline [periplasm] -> ADP [cytosol] + H+ [cytosol] + phosphate [cytosol] + L-proline [cytosol]

879. L proline transport in via proton symport, periplasmatic (PROt2pp)
   H+ [periplasm] + L-proline [periplasm] -> H+ [cytosol] + L-proline [cytosol]

880. Na+/Proline-L Symporter, periplasmatic (PROt4pp)
   Sodium [periplasm] + L-proline [periplasm] -> Sodium [cytosol] + L-proline [cytosol]

881. Paroxetine Mii Glucuronide diffusion extracellular to periplasm (PRX_MII_GLCtex)
   Paroxetine Mii Glucuronide [extracellular space] <-> Paroxetine Mii Glucuronide [periplasm]

882. Glucuronate transport in via proton symport Paroxetine Mii Glucuronide, periplasmatic (PRX_MII_GLCt2pp)
   H+ [periplasm] + Paroxetine Mii Glucuronide [periplasm] -> H+ [cytosol] + Paroxetine Mii Glucuronide [cytosol]

883. beta-glucuronidase reaction product export Paroxetine Mii, periplasmatic (PRX_MIItepp)
   Paroxetine Mii [cytosol] -> Paroxetine Mii [periplasm]

884. Paroxetine Mii diffusion extracellular to periplasm (PRX_MIItex)
   Paroxetine Mii [extracellular space] <-> Paroxetine Mii [periplasm]

885. Paroxetine Mi Glucuronide diffusion extracellular to periplasm (PRX_MI_GLCtex)
   Paroxetine Mi Glucuronide [extracellular space] <-> Paroxetine Mi Glucuronide [periplasm]

886. Glucuronate transport in via proton symport Paroxetine Mi Glucuronide, periplasmatic (PRX_MI_GLCt2pp)
   H+ [periplasm] + Paroxetine Mi Glucuronide [periplasm] -> H+ [cytosol] + Paroxetine Mi Glucuronide [cytosol]

887. beta-glucuronidase reaction product export Paroxetine Mi, periplasmatic (PRX_MItepp)
   Paroxetine Mi [cytosol] -> Paroxetine Mi [periplasm]

888. Paroxetine Mi diffusion extracellular to periplasm (PRX_MItex)
   Paroxetine Mi [extracellular space] <-> Paroxetine Mi [periplasm]

889. pitavastatin-glucuronide diffusion extracellular to periplasm (PTVSTGLUCtex)
   pitavastatin-glucuronide [extracellular space] <-> pitavastatin-glucuronide [periplasm]

890. Glucuronate transport in via proton symport pitavastatin-glucuronide, periplasmatic (PTVSTGLUCt2pp)
   H+ [periplasm] + pitavastatin-glucuronide [periplasm] -> H+ [cytosol] + pitavastatin-glucuronide [cytosol]

891. beta-glucuronidase reaction product export pitavastatin, periplasmatic (PTVSTtepp)
   pitavastatin [cytosol] -> pitavastatin [periplasm]

892. pitavastatin diffusion extracellular to periplasm (PTVSTtex)
   pitavastatin [extracellular space] <-> pitavastatin [periplasm]

893. pravastatin glucuronide diffusion extracellular to periplasm (PVSGLUCtex)
   pravastatin glucuronide [extracellular space] <-> pravastatin glucuronide [periplasm]

894. Glucuronate transport in via proton symport pravastatin glucuronide, periplasmatic (PVSGLUCt2pp)
   H+ [periplasm] + pravastatin glucuronide [periplasm] -> H+ [cytosol] + pravastatin glucuronide [cytosol]

895. beta-glucuronidase reaction product export pravastatin, periplasmatic (PVStepp)
   pravastatin [cytosol] -> pravastatin [periplasm]

896. pravastatin diffusion extracellular to periplasm (PVStex)
   pravastatin [extracellular space] <-> pravastatin [periplasm]

897. Pyridoxamine diffusion extracellular to periplasm (PYDAMtex)
   Pyridoxamine [extracellular space] <-> Pyridoxamine [periplasm]

898. Pyridoxamine transport via ECF transporter, periplasmatic (PYDAMabcpp)
   ATP [cytosol] + H2O [cytosol] + Pyridoxamine [periplasm] -> ADP [cytosol] + H+ [cytosol] + phosphate [cytosol] + Pyridoxamine [cytosol]

899. Pyridoxine diffusion extracellular to periplasm (PYDXNtex)
   Pyridoxine [extracellular space] <-> Pyridoxine [periplasm]

900. Pyridoxine transport via ECF transporter, periplasmatic (PYDXNabcpp)
   ATP [cytosol] + H2O [cytosol] + Pyridoxine [periplasm] -> ADP [cytosol] + H+ [cytosol] + phosphate [cytosol] + Pyridoxine [cytosol]

901. Pyridoxal diffusion extracellular to periplasm (PYDXtex)
   Pyridoxal [extracellular space] <-> Pyridoxal [periplasm]

902. Pyridoxal transport via ECF transporter, periplasmatic (PYDXabcpp)
   ATP [cytosol] + H2O [cytosol] + Pyridoxal [periplasm] -> ADP [cytosol] + H+ [cytosol] + phosphate [cytosol] + Pyridoxal [cytosol]

903. Ubiquinone-8 diffusion extracellular to periplasm (Q8tex)
   Ubiquinone-8 [extracellular space] <-> Ubiquinone-8 [periplasm]

904. Lactam N-Glucuronide Of R406 diffusion extracellular to periplasm (R406_GLCtex)
   Lactam N-Glucuronide Of R406 [extracellular space] <-> Lactam N-Glucuronide Of R406 [periplasm]

905. Glucuronate transport in via proton symport Lactam N-Glucuronide Of R406, periplasmatic (R406_GLCt2pp)
   H+ [periplasm] + Lactam N-Glucuronide Of R406 [periplasm] -> H+ [cytosol] + Lactam N-Glucuronide Of R406 [cytosol]

906. beta-glucuronidase reaction product export R406, periplasmatic (R406tepp)
   R406 [cytosol] -> R406 [periplasm]

907. R406 diffusion extracellular to periplasm (R406tex)
   R406 [extracellular space] <-> R406 [periplasm]

908. Glucuronide R529 diffusion extracellular to periplasm (R529_GLCtex)
   Glucuronide R529 [extracellular space] <-> Glucuronide R529 [periplasm]

909. Glucuronate transport in via proton symport Glucuronide R529, periplasmatic (R529_GLCt2pp)
   H+ [periplasm] + Glucuronide R529 [periplasm] -> H+ [cytosol] + Glucuronide R529 [cytosol]

910. beta-glucuronidase reaction product export R529, periplasmatic (R529tepp)
   R529 [cytosol] -> R529 [periplasm]

911. R529 diffusion extracellular to periplasm (R529tex)
   R529 [extracellular space] <-> R529 [periplasm]

912. R788 (Fostamatinib) diffusion extracellular to periplasm (R788tex)
   R788 (Fostamatinib) [extracellular space] <-> R788 (Fostamatinib) [periplasm]

913. regorafenib-N-?î?Ö-glucuronide diffusion extracellular to periplasm (REGFNB_GLCtex)
   regorafenib-N-ß-glucuronide [extracellular space] <-> regorafenib-N-ß-glucuronide [periplasm]

914. Glucuronate transport in via proton symport regorafenib-glucuronide, periplasmatic (REGFNB_GLCt2pp)
   H+ [periplasm] + regorafenib-N-ß-glucuronide [periplasm] -> H+ [cytosol] + regorafenib-N-ß-glucuronide [cytosol]

915. beta-glucuronidase reaction product export regorafenib, periplasmatic (REGFNBtepp)
   Regorafenib [cytosol] -> Regorafenib [periplasm]

916. Regorafenib diffusion extracellular to periplasm (REGFNBtex)
   Regorafenib [extracellular space] <-> Regorafenib [periplasm]

917. Repaglinide Acyl-Beta-D-Glucuronide diffusion extracellular to periplasm (REP_GLCtex)
   Repaglinide Acyl-Beta-D-Glucuronide [extracellular space] <-> Repaglinide Acyl-Beta-D-Glucuronide [periplasm]

918. Glucuronate transport in via proton symport Repaglinide Acyl-Beta-D-Glucuronide, periplasmatic (REP_GLCt2pp)
   H+ [periplasm] + Repaglinide Acyl-Beta-D-Glucuronide [periplasm] -> H+ [cytosol] + Repaglinide Acyl-Beta-D-Glucuronide [cytosol]

919. beta-glucuronidase reaction product export Repaglinide, periplasmatic (REPtepp)
   Repaglinide [cytosol] -> Repaglinide [periplasm]

920. Repaglinide diffusion extracellular to periplasm (REPtex)
   Repaglinide [extracellular space] <-> Repaglinide [periplasm]

921. Riboflavin diffusion extracellular to periplasm (RIBFLVtex)
   Riboflavin [extracellular space] <-> Riboflavin [periplasm]

922. riboflavin transport in via proton symport reversible, periplasmatic (RIBFLVt2rpp)
   H+ [periplasm] + Riboflavin [periplasm] <-> H+ [cytosol] + Riboflavin [cytosol]

923. D-ribose diffusion extracellular to periplasm (RIB_Dtex)
   D-ribose [extracellular space] <-> D-ribose [periplasm]

924. D-ribose transport via ABC system, periplasmatic (RIBabcpp), EC 3.6.3.17
   ATP [cytosol] + H2O [cytosol] + D-ribose [periplasm] -> ADP [cytosol] + H+ [cytosol] + phosphate [cytosol] + D-ribose [cytosol]

925. D-ribose transport out via ABC system, periplasmatic (RIBABCtepp)
   ATP [cytosol] + H2O [cytosol] + D-ribose [cytosol] -> ADP [cytosol] + H+ [cytosol] + phosphate [cytosol] + D-ribose [periplasm]

926. L-Rhamnose diffusion extracellular to periplasm (RMNtex)
   L-Rhamnose [extracellular space] <-> L-Rhamnose [periplasm]

927. L-rhamnose transport via proton symport, periplasmatic (RMNt2pp)
   H+ [periplasm] + L-Rhamnose [periplasm] <-> H+ [cytosol] + L-Rhamnose [cytosol]

928. SKF 104557 Carbamyl Glucuronide diffusion extracellular to periplasm (RPN_104557_CB_GLCtex)
   SKF 104557 Carbamyl Glucuronide [extracellular space] <-> SKF 104557 Carbamyl Glucuronide [periplasm]

929. Glucuronate transport in via proton symport SKF 104557 Carbamyl Glucuronide, periplasmatic (RPN_104557_CB_GLCt2pp)
   H+ [periplasm] + SKF 104557 Carbamyl Glucuronide [periplasm] -> H+ [cytosol] + SKF 104557 Carbamyl Glucuronide [cytosol]

930. beta-glucuronidase reaction product export SKF 104557  (N-Despropyl Ropinirole), periplasmatic (RPN_104557tepp)
   SKF 104557 (N-Despropyl Ropinirole) [cytosol] -> SKF 104557 (N-Despropyl Ropinirole) [periplasm]

931. SKF 104557  (N-Despropyl Ropinirole) diffusion extracellular to periplasm (RPN_104557tex)
   SKF 104557 (N-Despropyl Ropinirole) [extracellular space] <-> SKF 104557 (N-Despropyl Ropinirole) [periplasm]

932. SKF 96990 Glucuronide diffusion extracellular to periplasm (RPN_96990_GLCtex)
   SKF 96990 Glucuronide [extracellular space] <-> SKF 96990 Glucuronide [periplasm]

933. Glucuronate transport in via proton symport SKF 96990 Glucuronide, periplasmatic (RPN_96990_GLCt2pp)
   H+ [periplasm] + SKF 96990 Glucuronide [periplasm] -> H+ [cytosol] + SKF 96990 Glucuronide [cytosol]

934. beta-glucuronidase reaction product export SKF 96990, periplasmatic (RPN_96990tepp)
   SKF 96990 [cytosol] -> SKF 96990 [periplasm]

935. SKF 96990 diffusion extracellular to periplasm (RPN_96990tex)
   SKF 96990 [extracellular space] <-> SKF 96990 [periplasm]

936. SKF 89124 Glucuronide diffusion extracellular to periplasm (RPN_OH_GLCtex)
   SKF 89124 Glucuronide [extracellular space] <-> SKF 89124 Glucuronide [periplasm]

937. Glucuronate transport in via proton symport SKF 89124 Glucuronide, periplasmatic (RPN_OH_GLCt2pp)
   H+ [periplasm] + SKF 89124 Glucuronide [periplasm] -> H+ [cytosol] + SKF 89124 Glucuronide [cytosol]

938. beta-glucuronidase reaction product export Hydroxy Ropinirole, periplasmatic (RPN_OHtepp)
   Hydroxy Ropinirole [cytosol] -> Hydroxy Ropinirole [periplasm]

939. Hydroxy Ropinirole diffusion extracellular to periplasm (RPN_OHtex)
   Hydroxy Ropinirole [extracellular space] <-> Hydroxy Ropinirole [periplasm]

940. rosuvastatin-glucuronide diffusion extracellular to periplasm (RSVGLUCtex)
   rosuvastatin-glucuronide [extracellular space] <-> rosuvastatin-glucuronide [periplasm]

941. Glucuronate transport in via proton symport rosuvastatin-glucuronide, periplasmatic (RSVGLUCt2pp)
   H+ [periplasm] + rosuvastatin-glucuronide [periplasm] -> H+ [cytosol] + rosuvastatin-glucuronide [cytosol]

942. beta-glucuronidase reaction product export rosuvastatin, periplasmatic (RSVtepp)
   rosuvastatin [cytosol] -> rosuvastatin [periplasm]

943. rosuvastatin diffusion extracellular to periplasm (RSVtex)
   rosuvastatin [extracellular space] <-> rosuvastatin [periplasm]

944. R-6-Hydroxywarfarin Glucuronate diffusion extracellular to periplasm (R_6OH_WARF_GLCtex)
   R-6-Hydroxywarfarin Glucuronate [extracellular space] <-> R-6-Hydroxywarfarin Glucuronate [periplasm]

945. Glucuronate transport in via proton symport R-6-Hydroxywarfarin Glucuronate, periplasmatic (R_6OH_WARF_GLCt2pp)
   R-6-Hydroxywarfarin Glucuronate [periplasm] + H+ [periplasm] -> R-6-Hydroxywarfarin Glucuronate [cytosol] + H+ [cytosol]

946. beta-glucuronidase reaction product export R-6-Hydroxywarfarin, periplasmatic (R_6OH_WARFtepp)
   R-6-Hydroxywarfarin [cytosol] -> R-6-Hydroxywarfarin [periplasm]

947. R-6-Hydroxywarfarin diffusion extracellular to periplasm (R_6OH_WARFtex)
   R-6-Hydroxywarfarin [extracellular space] <-> R-6-Hydroxywarfarin [periplasm]

948. R-7-Hydroxy Warfarin Glucuronate diffusion extracellular to periplasm (R_7OH_WARF_GLCtex)
   R-7-Hydroxy Warfarin Glucuronate [extracellular space] <-> R-7-Hydroxy Warfarin Glucuronate [periplasm]

949. Glucuronate transport in via proton symport R-7-Hydroxy Warfarin Glucuronate, periplasmatic (R_7OH_WARF_GLCt2pp)
   R-7-Hydroxy Warfarin Glucuronate [periplasm] + H+ [periplasm] -> R-7-Hydroxy Warfarin Glucuronate [cytosol] + H+ [cytosol]

950. beta-glucuronidase reaction product export R-7-Hydroxywarfarin, periplasmatic (R_7OH_WARFtepp)
   R-7-Hydroxywarfarin [cytosol] -> R-7-Hydroxywarfarin [periplasm]

951. R-7-Hydroxywarfarin diffusion extracellular to periplasm (R_7OH_WARFtex)
   R-7-Hydroxywarfarin [extracellular space] <-> R-7-Hydroxywarfarin [periplasm]

952. R-8-Hydroxywarfarin Glucuronate diffusion extracellular to periplasm (R_8OH_WARF_GLCtex)
   R-8-Hydroxywarfarin Glucuronate [extracellular space] <-> R-8-Hydroxywarfarin Glucuronate [periplasm]

953. Glucuronate transport in via proton symport R-8-Hydroxywarfarin Glucuronate, periplasmatic (R_8OH_WARF_GLCt2pp)
   R-8-Hydroxywarfarin Glucuronate [periplasm] + H+ [periplasm] -> R-8-Hydroxywarfarin Glucuronate [cytosol] + H+ [cytosol]

954. beta-glucuronidase reaction product export R-8-Hydroxywarfarin, periplasmatic (R_8OH_WARFtepp)
   R-8-Hydroxywarfarin [cytosol] -> R-8-Hydroxywarfarin [periplasm]

955. R-8-Hydroxywarfarin diffusion extracellular to periplasm (R_8OH_WARFtex)
   R-8-Hydroxywarfarin [extracellular space] <-> R-8-Hydroxywarfarin [periplasm]

956. Salicin diffusion extracellular to periplasm (SALCNtex)
   Salicin [extracellular space] <-> Salicin [periplasm]

957. salicin transport via PEP:Pyr PTS, periplasmatic (SALCptspp)
   Phosphoenolpyruvate [cytosol] + Salicin [periplasm] -> Pyruvate [cytosol] + Salicin 6-phosphate [cytosol]

958. D-glucitol diffusion extracellular to periplasm (SBT_Dtex)
   D-glucitol [extracellular space] <-> D-glucitol [periplasm]

959. D sorbitol transport via PEPPyr PTS, periplasmatic (SBTptspp)
   Phosphoenolpyruvate [cytosol] + D-glucitol [periplasm] -> Pyruvate [cytosol] + D-Sorbitol 6-phosphate [cytosol]

960. beta-glucuronidase reaction product export Sb-611855 (Intermediate Of M3), periplasmatic (SB_611855tepp)
   Sb-611855 (Intermediate Of M3) [cytosol] -> Sb-611855 (Intermediate Of M3) [periplasm]

961. Sb-611855 (Intermediate Of M3) diffusion extracellular to periplasm (SB_611855tex)
   Sb-611855 (Intermediate Of M3) [extracellular space] <-> Sb-611855 (Intermediate Of M3) [periplasm]

962. beta-glucuronidase reaction product export Sb_Y (Intermediate Of M4), periplasmatic (SB_Ytepp)
   Sb_Y (Intermediate Of M4) [cytosol] -> Sb_Y (Intermediate Of M4) [periplasm]

963. Sb_Y (Intermediate Of M4) diffusion extracellular to periplasm (SB_Ytex)
   Sb_Y (Intermediate Of M4) [extracellular space] <-> Sb_Y (Intermediate Of M4) [periplasm]

964. SCH 488128 diffusion extracellular to periplasm (SCH_488128tex)
   SCH 488128 [extracellular space] <-> SCH 488128 [periplasm]